nitric oxide biosynthesis II (mammals) in an organism or community that the file does not name
Subsystem of filtered-Reactions.tbl (DriesClose/Validation-PaRMMoSaHN), a genome-scale metabolic model of an organism or community that the file does not name. It holds 6 reactions and 3 genes.

reaction | equation | compartment | EC | gene rule | PMID
N-(omega)-Hydroxyarginine,NADPH:oxygen oxidoreductase | NADPH + 2 O2 + 2 N-(omega)-Hydroxyarginine -> 2 H2O + H+ + NADP + 2 Citrulline + 2 NO | cytosol | 1.14.13.39 | KDHFCO_01210 | -
L-Citrulline:L-aspartate ligase (AMP-forming) | ATP + Citrulline + L-Aspartate -> PPi + 2 H+ + AMP + L-Argininosuccinate | cytosol | 6.3.4.5 | KDHFCO_00740 | -
2-(Nomega-L-arginino)succinate arginine-lyase (fumarate-forming) | L-Argininosuccinate <-> L-Arginine + Fumarate | cytosol | 4.3.2.1 | KDHFCO_00745 | -
L-Arginine,NADPH:oxygen oxidoreductase (nitric-oxide-forming) | NADPH + 3 O2 + 2 L-Arginine -> 2 H2O + H+ + NADP + 2 Citrulline + 2 NO | cytosol | 1.14.13.39 | KDHFCO_01210 | -
L-Arginine,NADPH:oxygen oxidoreductase (N-(omega)-hydroxyarginine-forming) | H+ + NADPH + O2 + L-Arginine -> H2O + NADP + N-(omega)-Hydroxyarginine | cytosol | 1.14.13.39 | KDHFCO_01210 | -
L-Arginine,NADPH:oxygen oxidoreductase (nitric-oxide-forming) | H+ + 3 NADPH + 4 O2 + 2 L-Arginine -> 4 H2O + 3 NADP + 2 Citrulline + 2 NO | cytosol | 1.14.13.39 | KDHFCO_01210 | -